Intracellular demand in Escherichia coli str. K-12 substr. MG1655
Subsystem of OGlcnModel (HelgeMonsson/MasterThesis), a genome-scale metabolic model of Escherichia coli str. K-12 substr. MG1655. It holds 6 reactions.
The model file names no subsystems; reactions are grouped by the subsystem or pathway that their identifiers have in BiGG, VMH, KEGG or MetaCyc, so a group may be only a fragment of its pathway.

Boundary reactions, cytosol, leaves the system: P-Cresol; 5'-deoxyribose; Aminoacetaldehyde; S-Adenosyl-4-methylthio-2-oxobutanoate; (2R,4S)-2-methyl-2,3,3,4-tetrahydroxytetrahydrofuran; Oxamate.